Organism: Bos taurus
Category: Metabolite Pathway / Metabolic
Propagated by homology from SMP0032549

## Summary
A triglyceride (TG, triacylglycerol, TAG, or triacylglyceride) is an ester derived from glycerol and three fatty acids. Triglycerides are the main constituents of body fat in humans and other animals, as well as vegetable fat. They are also present in the blood to enable the bidirectional transference of adipose fat and blood glucose from the liver, and are a major component of human skin oils (Wikipedia). De novo biosynthesis of triglycerides is also known as the phosphatidic acid pathway, and it is mainly associated with the liver and adipose tissue. All membrane-localized enzymes are coloured dark green in the image. First, dihydroxyacetone phosphate (or glycerone phosphate) from glycolysis is used by the cytosolic enzyme glycerol-3-phosphate dehydrogenase [NAD(+)] to synthesize sn-glycerol 3-phosphate. Second, the mitochondrial outer membrane enzyme glycerol-3-phosphate acyltransferase esterifies an acyl-group to the sn-1 position of sn-glycerol 3-phosphate to form 1-acyl-sn-glycerol 3-phosphate (lysophosphatidic acid or LPA). The next three steps are localized to the endoplasmic reticulum membrane. The enzyme 1-acyl-sn-glycerol-3-phosphate acyltransferase converts LPA into phosphatidic acid (1,2-diacyl-sn-glycerol 3-phosphate) by esterifying an acyl-group to the sn-2 position of the glycerol backbone. Next, magnesium-dependent phosphatidate phosphatase catalyzes the conversion of phosphatidic acid into diacylglycerol. Last, the enzyme diacylglycerol O-acyltransferase synthesizes triacylglycerol from diacylglycerol and a fatty acyl-CoA.

## Proteins
Glycerol-3-phosphate dehydrogenase [NAD(+)], cytoplasmic (GPD1, Q5EA88); Dihydroxyacetone phosphate acyltransferase (GNPAT, A4IF87); Lipin 1 (LPIN1, E1BPE8); Diacylglycerol O-acyltransferase 1 (DGAT1, Q8MK44); 1-acyl-sn-glycerol-3-phosphate acyltransferase alpha (AGPAT1, Q95JH2)

## Metabolites
Coenzyme A; DG(14:1(9Z)/20:1(11Z)/0:0); Dihydroxyacetone phosphate; Eicosadienoyl-CoA; Glycerol 3-phosphate; Gondoyl-CoA; Hydrogen Ion; LPA(14:1(9Z)/0:0); Myristoleoyl-CoA; NAD; NADH; PA(14:1(9Z)/20:1(11Z)); Phosphate; TG(14:1(9Z)/20:1(11Z)/20:2(11Z,14Z)); Water

## Reactions and transport
1. NADH + Dihydroxyacetone phosphate + Hydrogen Ion => NAD + Glycerol 3-phosphate; catalysed by Glycerol-3-phosphate dehydrogenase [NAD(+)], cytoplasmic (GPD1)
2. Myristoleoyl-CoA + Glycerol 3-phosphate => Coenzyme A + LPA(14:1(9Z)/0:0); catalysed by Dihydroxyacetone phosphate acyltransferase (GNPAT)
3. Transport: LPA(14:1(9Z)/0:0) [Mitochondrial Outer Membrane] => LPA(14:1(9Z)/0:0) [Endoplasmic Reticulum Membrane]
4. Gondoyl-CoA + LPA(14:1(9Z)/0:0) => Coenzyme A + PA(14:1(9Z)/20:1(11Z)); catalysed by 1-acyl-sn-glycerol-3-phosphate acyltransferase alpha (AGPAT1)
5. Water + PA(14:1(9Z)/20:1(11Z)) => DG(14:1(9Z)/20:1(11Z)/0:0) + Phosphate; catalysed by Lipin 1 (LPIN1)
6. DG(14:1(9Z)/20:1(11Z)/0:0) + Eicosadienoyl-CoA => Coenzyme A + TG(14:1(9Z)/20:1(11Z)/20:2(11Z,14Z)); catalysed by Diacylglycerol O-acyltransferase 1 (DGAT1)

## Linked pathways
Glycolysis via Dihydroxyacetone phosphate

## References
PMID 8944226, PMID 16305752, PMID 11860120, PMID 19393038, PMID 11827942, PMID 12077321

Pathway: De Novo Triacylglycerol Biosynthesis TG(14:1(9Z)/20:1(11Z)/20:2(11Z,14Z)) (SMP0073358, PW074374)